One subsystem of AGORA2 Enterococcus faecalis B3126, a genome-scale metabolic model of Enterococcus faecalis B3126, version 2.01: 4 reactions and 1 gene.

1. L-Glutamate 5-Semialdehyde Dehydratase (Spontaneous)
   L-Glutamate 5-semialdehyde => 1-Pyrroline-5-carboxylate + Water + proton  (cytosol)
   Rhea 28237; KEGG R03314; MetaNetX MNXR99897

2. ornithine carbamoyltransferase, EC 2.1.3.3
   Carbamoyl phosphate + Ornithine <=> L-citrulline + proton + hydrogenphosphate  (cytosol)
   Genes: 1157364.3.144_21.peg
   MetaNetX MNXR51003

3. Ornithine Decarboxylase, EC 4.1.1.17
   proton + Ornithine => Carbon dioxide + Putrescine  (cytosol)
   Rhea 22967; KEGG R00670; MetaNetX MNXR102209

4. Spermidine Synthase, EC 2.5.1.16
   S-Adenosylmethioninamine + Putrescine => 5-Methylthioadenosine + proton + Spermidine  (cytosol)
   KEGG R01920; MetaNetX MNXR95860

Subsystem: Urea cycle